One subsystem of akk_GCF_026072915.1 (Zhangjyfree/fast-mic-manuscript), a genome-scale metabolic model of an organism or community that the file does not name: 3 reactions and 1 gene.

- 2 S-Adenosyl-L-methionine + UroporphyrinogenIII <-> H+ + 2 S-Adenosyl-homocysteine + Precorrin 2 in the cytosol. S-Adenosyl-L-methionine:uroporphyrin-III C-methyltransferase (EC 2.1.1.107), encoded by NZ_AP025943_1_904.
- S-Adenosyl-L-methionine + UroporphyrinogenIII <-> H+ + S-Adenosyl-homocysteine + Precorrin 1 in the cytosol. S-adenosyl-L-methionine:uroporphyrinogen-III C-methyltransferase (EC 2.1.1.107), encoded by NZ_AP025943_1_904.
- S-Adenosyl-L-methionine + Precorrin 1 <-> S-Adenosyl-homocysteine + Precorrin 2 in the cytosol. S-adenosyl-L-methionine:precorrin-1 C-methyltransferase (EC 2.1.1.107), encoded by NZ_AP025943_1_904.

Subsystem: siroheme biosynthesis